One subsystem of HepG2_ecModel_protConstrained (SysBioChalmers/EnzymeConstrained_humanModels), a genome-scale metabolic model of an organism or community that the file does not name: 15144 reactions and 1271 genes (part 15 of 68).
The model file names no subsystems; reactions are grouped by the subsystem or pathway that their identifiers have in BiGG, VMH, KEGG or MetaCyc, so a group may be only a fragment of its pathway.

reaction | equation | compartment | EC | gene rule | PMID
(No1) | 0.000102881 prot_Q9NYP7 [extracellular] + pmet_HMR_2486 [cytosol] → 3-oxo-docosa-7,10,13,16,19-all-cis-pentaenoyl-CoA [cytosol] + CO2 [cytosol] + CoA [cytosol] | several | - | - | -
(No1) | 3-oxo-docosa-7,10,13,16,19-all-cis-pentaenoyl-CoA [cytosol] + H+ [cytosol] + NADPH [cytosol] + 4.78927e-05 prot_Q53GQ0 [extracellular] → 3(S)-hydroxy-docosa-7,10,13,16,19-all-cis-pentaenoyl-CoA [cytosol] + NADP+ [cytosol] | several | - | HSD17B12 | -
(No2) | 0.000102881 prot_Q9BW60 [extracellular] + pmet_HMR_2486 [cytosol] → 3-oxo-docosa-7,10,13,16,19-all-cis-pentaenoyl-CoA [cytosol] + CO2 [cytosol] + CoA [cytosol] | several | - | - | -
(No4) | 0.000102881 prot_Q9H5J4 [extracellular] + pmet_HMR_2486 [cytosol] → 3-oxo-docosa-7,10,13,16,19-all-cis-pentaenoyl-CoA [cytosol] + CO2 [cytosol] + CoA [cytosol] | several | - | - | -
(No1) | 6.61376e-11 prot_Q9P035 [extracellular] + pmet_HMR_2491 [cytosol] → 2-trans-7,10,13,16,19-all-cis-docosahexaenoyl-CoA [cytosol] + H2O [cytosol] | several | - | - | -
(No1) | 2-trans-7,10,13,16,19-all-cis-docosahexaenoyl-CoA [cytosol] + H+ [cytosol] + NADPH [cytosol] + 0.00162443 prot_Q9NZ01 [extracellular] → (7Z,10Z,13Z,16Z,19Z)-docosapentaenoyl-CoA [cytosol] + NADP+ [cytosol] | several | - | TECR | -
(No2) | 6.61376e-11 prot_Q9BW72 [extracellular] + pmet_HMR_2491 [cytosol] → 2-trans-7,10,13,16,19-all-cis-docosahexaenoyl-CoA [cytosol] + H2O [cytosol] | several | - | - | -
(No3) | 6.61376e-11 prot_B0YJ81 [extracellular] + pmet_HMR_2491 [cytosol] → 2-trans-7,10,13,16,19-all-cis-docosahexaenoyl-CoA [cytosol] + H2O [cytosol] | several | - | - | -
(No1) | 0.000102881 prot_Q9NYP7 [extracellular] + pmet_HMR_2497 [cytosol] → 3-oxo-tetracosa-9,12,15,18,21-all-cis-pentaenoyl-CoA [cytosol] + CO2 [cytosol] + CoA [cytosol] | several | - | - | -
(No1) | 3-oxo-tetracosa-9,12,15,18,21-all-cis-pentaenoyl-CoA [cytosol] + H+ [cytosol] + NADPH [cytosol] + 4.78927e-05 prot_Q53GQ0 [extracellular] → 3(S)-hydroxy-tetracosa-9,12,15,18,21-all-cis-pentaenoyl-CoA [cytosol] + NADP+ [cytosol] | several | - | HSD17B12 | -
(No2) | 0.000102881 prot_Q9BW60 [extracellular] + pmet_HMR_2497 [cytosol] → 3-oxo-tetracosa-9,12,15,18,21-all-cis-pentaenoyl-CoA [cytosol] + CO2 [cytosol] + CoA [cytosol] | several | - | - | -
(No4) | 0.000102881 prot_Q9H5J4 [extracellular] + pmet_HMR_2497 [cytosol] → 3-oxo-tetracosa-9,12,15,18,21-all-cis-pentaenoyl-CoA [cytosol] + CO2 [cytosol] + CoA [cytosol] | several | - | - | -
(No1) | 6.61376e-11 prot_Q9P035 [extracellular] + pmet_HMR_2501 [cytosol] → 2-trans-9,12,15,18,21-all-cis-tetracosahexaenoyl-CoA [cytosol] + H2O [cytosol] | several | - | - | -
(No1) | 2-trans-9,12,15,18,21-all-cis-tetracosahexaenoyl-CoA [cytosol] + H+ [cytosol] + NADPH [cytosol] + 0.00162443 prot_Q9NZ01 [extracellular] → (9Z,12Z,15Z,18Z,21Z)-tetracosapentaenoyl-CoA [cytosol] + NADP+ [cytosol] | several | - | TECR | -
(No2) | 6.61376e-11 prot_Q9BW72 [extracellular] + pmet_HMR_2501 [cytosol] → 2-trans-9,12,15,18,21-all-cis-tetracosahexaenoyl-CoA [cytosol] + H2O [cytosol] | several | - | - | -
(No3) | 6.61376e-11 prot_B0YJ81 [extracellular] + pmet_HMR_2501 [cytosol] → 2-trans-9,12,15,18,21-all-cis-tetracosahexaenoyl-CoA [cytosol] + H2O [cytosol] | several | - | - | -
(No1) | 0.00734085 prot_O95864 [extracellular] + pmet_HMR_2505 [cytosol] → (6Z,9Z,12Z,15Z,18Z,21Z)-tetracosahexaenoyl-CoA [cytosol] + 2 H2O [cytosol] + NAD+ [cytosol] | several | - | - | -
(No2) | 0.000793651 prot_O60427 [extracellular] + pmet_HMR_2505 [cytosol] → (6Z,9Z,12Z,15Z,18Z,21Z)-tetracosahexaenoyl-CoA [cytosol] + 2 H2O [cytosol] + NAD+ [cytosol] | several | - | - | -
(No1) | 12.8601 prot_O15254 [extracellular] + pmet_HMR_2510 [peroxisome] → delta2-THA-CoA [peroxisome] + H2O2 [peroxisome] | several | - | - | -
(No1) | delta2-THA-CoA [peroxisome] + H2O [peroxisome] + 1.52877e-07 prot_Q08426 [extracellular] → 3-hydroxy-THA-CoA [peroxisome] | several | - | EHHADH | -
(No2) | pmet_HMR_2510 [peroxisome] + 12.8601 prot_Q15067 [extracellular] → delta2-THA-CoA [peroxisome] + H2O2 [peroxisome] | several | - | - | -
(No1) | 1.52877e-07 prot_Q08426 [extracellular] + pmet_HMR_2512 [peroxisome] → 3-keto-THA-CoA [peroxisome] + H+ [peroxisome] + NADH [peroxisome] | several | - | - | -
(No2) | pmet_HMR_2512 [peroxisome] + 1.41723e-06 prot_P51659 [extracellular] → 3-keto-THA-CoA [peroxisome] + H+ [peroxisome] + NADH [peroxisome] | several | - | - | -
(No1) | pmet_HMR_2513 [peroxisome] + 1.87688e-05 prot_P09110 [extracellular] → (4Z,7Z,10Z,13Z,16Z,19Z)-docosahexaenoyl-CoA [peroxisome] + acetyl-CoA [peroxisome] | several | - | - | -
(No1) | acetoacetyl-CoA [peroxisome] + acetyl-CoA [peroxisome] + H2O [peroxisome] + 0.00666134 prot_Q01581 [extracellular] → CoA [peroxisome] + HMG-CoA [peroxisome] | several | - | HMGCS1 | -
(No1) | 2 H+ [peroxisome] + HMG-CoA [peroxisome] + 2 NADPH [peroxisome] + 0.0120773 prot_P04035 [extracellular] → (R)-mevalonate [peroxisome] + CoA [peroxisome] + 2 NADP+ [peroxisome] | several | - | HMGCR | -
(No1) | acetyl-CoA [peroxisome] + H2O [peroxisome] + 0.00514403 prot_O14734 [extracellular] → acetate [peroxisome] + CoA [peroxisome] | several | - | ACOT8 | -
(reversible) (No1) | acetyl-CoA [peroxisome] + L-carnitine [peroxisome] + 7.21501e-06 prot_P43155 [extracellular] → CoA [peroxisome] + O-acetylcarnitine [peroxisome] | several | - | CRAT | -
(No1) | CoA [peroxisome] + O-acetylcarnitine [peroxisome] + 7.21501e-06 prot_P43155 [extracellular] → acetyl-CoA [peroxisome] + L-carnitine [peroxisome] | several | - | CRAT | -
(reversible) (No1) | 2 acetyl-CoA [peroxisome] + 2.68998e-08 prot_O75908 [extracellular] → acetoacetyl-CoA [peroxisome] + CoA [peroxisome] | several | - | ACAT2 | -
(No1) | acetoacetyl-CoA [peroxisome] + CoA [peroxisome] + 9.4162e-06 prot_O75908 [extracellular] → 2 acetyl-CoA [peroxisome] | several | - | ACAT2 | -
(reversible) (No1) | L-carnitine [peroxisome] + octanoyl-CoA [peroxisome] + 0.000756888 prot_Q9UKG9 [extracellular] → CoA [peroxisome] + L-octanoylcarnitine [peroxisome] | several | - | CROT | -
(No1) | CoA [peroxisome] + L-octanoylcarnitine [peroxisome] + 0.000756888 prot_Q9UKG9 [extracellular] → L-carnitine [peroxisome] + octanoyl-CoA [peroxisome] | several | - | CROT | -
(reversible) (No1) | L-carnitine [peroxisome] + propanoyl-CoA [peroxisome] + 7.21501e-06 prot_P43155 [extracellular] → CoA [peroxisome] + O-propanoylcarnitine [peroxisome] | several | - | CRAT | -
(No1) | CoA [peroxisome] + O-propanoylcarnitine [peroxisome] + 7.21501e-06 prot_P43155 [extracellular] → L-carnitine [peroxisome] + propanoyl-CoA [peroxisome] | several | - | CRAT | -
(No2) | pmet_HMR_2513 [peroxisome] + 1.87688e-05 prot_Q9ULV0 [extracellular] → (4Z,7Z,10Z,13Z,16Z,19Z)-docosahexaenoyl-CoA [peroxisome] + acetyl-CoA [peroxisome] | several | - | - | -
(No1) | 0.000102881 prot_Q9NYP7 [extracellular] + pmet_HMR_2515 [cytosol] → 3-oxo-docosa-10,13,16,19-all-cis-tetraenoyl-CoA [cytosol] + CO2 [cytosol] + CoA [cytosol] | several | - | - | -
(No1) | 3-oxo-docosa-10,13,16,19-all-cis-tetraenoyl-CoA [cytosol] + H+ [cytosol] + NADPH [cytosol] + 4.78927e-05 prot_Q53GQ0 [extracellular] → 3(S)-hydroxy-docosa-10,13,16,19-all-cis-tetraenoyl-CoA [cytosol] + NADP+ [cytosol] | several | - | HSD17B12 | -
(No2) | 0.000102881 prot_Q9BW60 [extracellular] + pmet_HMR_2515 [cytosol] → 3-oxo-docosa-10,13,16,19-all-cis-tetraenoyl-CoA [cytosol] + CO2 [cytosol] + CoA [cytosol] | several | - | - | -
(No4) | 0.000102881 prot_Q9H5J4 [extracellular] + pmet_HMR_2515 [cytosol] → 3-oxo-docosa-10,13,16,19-all-cis-tetraenoyl-CoA [cytosol] + CO2 [cytosol] + CoA [cytosol] | several | - | - | -
(No1) | 6.61376e-11 prot_Q9P035 [extracellular] + pmet_HMR_2518 [cytosol] → H2O [cytosol] + trans,cis,cis,cis,cis-2,10,13,16,19-docosapentaenoyl-CoA [cytosol] | several | - | - | -
(No1) | H+ [cytosol] + NADPH [cytosol] + trans,cis,cis,cis,cis-2,10,13,16,19-docosapentaenoyl-CoA [cytosol] + 0.00162443 prot_Q9NZ01 [extracellular] → 10,13,16,19-docosatetraenoyl-CoA [cytosol] + NADP+ [cytosol] | several | - | TECR | -
(No2) | 6.61376e-11 prot_Q9BW72 [extracellular] + pmet_HMR_2518 [cytosol] → H2O [cytosol] + trans,cis,cis,cis,cis-2,10,13,16,19-docosapentaenoyl-CoA [cytosol] | several | - | - | -
(No3) | 6.61376e-11 prot_B0YJ81 [extracellular] + pmet_HMR_2518 [cytosol] → H2O [cytosol] + trans,cis,cis,cis,cis-2,10,13,16,19-docosapentaenoyl-CoA [cytosol] | several | - | - | -
(No1) | 0.000102881 prot_Q9NYP7 [extracellular] + pmet_HMR_2522 [cytosol] → 3-oxo-tetracosa-12,15,18,21-all-cis-tetraenoyl-CoA [cytosol] + CO2 [cytosol] + CoA [cytosol] | several | - | - | -
(No1) | 3-oxo-tetracosa-12,15,18,21-all-cis-tetraenoyl-CoA [cytosol] + H+ [cytosol] + NADPH [cytosol] + 4.78927e-05 prot_Q53GQ0 [extracellular] → 3(S)-hydroxy-tetracosa-12,15,18,21-all-cis-tetraenoyl-CoA [cytosol] + NADP+ [cytosol] | several | - | HSD17B12 | -
(No2) | 0.000102881 prot_Q9BW60 [extracellular] + pmet_HMR_2522 [cytosol] → 3-oxo-tetracosa-12,15,18,21-all-cis-tetraenoyl-CoA [cytosol] + CO2 [cytosol] + CoA [cytosol] | several | - | - | -
(No4) | 0.000102881 prot_Q9H5J4 [extracellular] + pmet_HMR_2522 [cytosol] → 3-oxo-tetracosa-12,15,18,21-all-cis-tetraenoyl-CoA [cytosol] + CO2 [cytosol] + CoA [cytosol] | several | - | - | -
(No1) | 6.61376e-11 prot_Q9P035 [extracellular] + pmet_HMR_2526 [cytosol] → H2O [cytosol] + trans,cis,cis,cis,cis-2,12,15,18,21-tetracosapentaenoyl-CoA [cytosol] | several | - | - | -
(No1) | H+ [cytosol] + NADPH [cytosol] + trans,cis,cis,cis,cis-2,12,15,18,21-tetracosapentaenoyl-CoA [cytosol] + 0.00162443 prot_Q9NZ01 [extracellular] → 12,15,18,21-tetracosatetraenoyl-CoA [cytosol] + NADP+ [cytosol] | several | - | TECR | -
(No2) | 6.61376e-11 prot_Q9BW72 [extracellular] + pmet_HMR_2526 [cytosol] → H2O [cytosol] + trans,cis,cis,cis,cis-2,12,15,18,21-tetracosapentaenoyl-CoA [cytosol] | several | - | - | -
(No3) | 6.61376e-11 prot_B0YJ81 [extracellular] + pmet_HMR_2526 [cytosol] → H2O [cytosol] + trans,cis,cis,cis,cis-2,12,15,18,21-tetracosapentaenoyl-CoA [cytosol] | several | - | - | -
(No1) | 0.000102881 prot_Q9NYP7 [extracellular] + pmet_HMR_2530 [cytosol] → 3-oxoeicosa-cis,cis,cis-11,14,17-trienoyl-CoA [cytosol] + CO2 [cytosol] + CoA [cytosol] | several | - | - | -
(No1) | 3-oxoeicosa-cis,cis,cis-11,14,17-trienoyl-CoA [cytosol] + H+ [cytosol] + NADPH [cytosol] + 4.78927e-05 prot_Q53GQ0 [extracellular] → (3S)-hydroxy-eicosa-cis,cis,cis-11,14,17-trienoyl-CoA [cytosol] + NADP+ [cytosol] | several | - | HSD17B12 | -
(No2) | 0.000102881 prot_Q9BW60 [extracellular] + pmet_HMR_2530 [cytosol] → 3-oxoeicosa-cis,cis,cis-11,14,17-trienoyl-CoA [cytosol] + CO2 [cytosol] + CoA [cytosol] | several | - | - | -
(No4) | 0.000102881 prot_Q9H5J4 [extracellular] + pmet_HMR_2530 [cytosol] → 3-oxoeicosa-cis,cis,cis-11,14,17-trienoyl-CoA [cytosol] + CO2 [cytosol] + CoA [cytosol] | several | - | - | -
(No1) | 6.61376e-11 prot_Q9P035 [extracellular] + pmet_HMR_2535 [cytosol] → H2O [cytosol] + trans,cis,cis,cis-2,11,14,17-eicosatetraenoyl-CoA [cytosol] | several | - | - | -
(No1) | H+ [cytosol] + NADPH [cytosol] + trans,cis,cis,cis-2,11,14,17-eicosatetraenoyl-CoA [cytosol] + 0.00162443 prot_Q9NZ01 [extracellular] → (11Z,14Z,17Z)-eicosatrienoyl-CoA [cytosol] + NADP+ [cytosol] | several | - | TECR | -
(No2) | 6.61376e-11 prot_Q9BW72 [extracellular] + pmet_HMR_2535 [cytosol] → H2O [cytosol] + trans,cis,cis,cis-2,11,14,17-eicosatetraenoyl-CoA [cytosol] | several | - | - | -
(No3) | 6.61376e-11 prot_B0YJ81 [extracellular] + pmet_HMR_2535 [cytosol] → H2O [cytosol] + trans,cis,cis,cis-2,11,14,17-eicosatetraenoyl-CoA [cytosol] | several | - | - | -
(No1) | 0.000102881 prot_Q9NYP7 [extracellular] + pmet_HMR_2540 [cytosol] → 3-oxo-docosa-13,16,19-all-cis-trienoyl-CoA [cytosol] + CO2 [cytosol] + CoA [cytosol] | several | - | - | -
(No1) | 3-oxo-docosa-13,16,19-all-cis-trienoyl-CoA [cytosol] + H+ [cytosol] + NADPH [cytosol] + 4.78927e-05 prot_Q53GQ0 [extracellular] → 3(S)-hydroxy-docosa-13,16,19-all-cis-trienoyl-CoA [cytosol] + NADP+ [cytosol] | several | - | HSD17B12 | -
(No2) | 0.000102881 prot_Q9BW60 [extracellular] + pmet_HMR_2540 [cytosol] → 3-oxo-docosa-13,16,19-all-cis-trienoyl-CoA [cytosol] + CO2 [cytosol] + CoA [cytosol] | several | - | - | -
(No4) | 0.000102881 prot_Q9H5J4 [extracellular] + pmet_HMR_2540 [cytosol] → 3-oxo-docosa-13,16,19-all-cis-trienoyl-CoA [cytosol] + CO2 [cytosol] + CoA [cytosol] | several | - | - | -
(No1) | 6.61376e-11 prot_Q9P035 [extracellular] + pmet_HMR_2542 [cytosol] → H2O [cytosol] + trans,cis,cis,cis-2,13,16,19-docosatetraenoyl-CoA [cytosol] | several | - | - | -
(No1) | H+ [cytosol] + NADPH [cytosol] + trans,cis,cis,cis-2,13,16,19-docosatetraenoyl-CoA [cytosol] + 0.00162443 prot_Q9NZ01 [extracellular] → 13,16,19-docosatrienoyl-CoA [cytosol] + NADP+ [cytosol] | several | - | TECR | -
(No2) | 6.61376e-11 prot_Q9BW72 [extracellular] + pmet_HMR_2542 [cytosol] → H2O [cytosol] + trans,cis,cis,cis-2,13,16,19-docosatetraenoyl-CoA [cytosol] | several | - | - | -
(No3) | 6.61376e-11 prot_B0YJ81 [extracellular] + pmet_HMR_2542 [cytosol] → H2O [cytosol] + trans,cis,cis,cis-2,13,16,19-docosatetraenoyl-CoA [cytosol] | several | - | - | -
(No1) | pmet_HMR_2546 [cytosol] + 1.14312e-06 prot_Q9BTZ2 [extracellular] → 5-oxo-EPE [cytosol] + H+ [cytosol] + NADPH [cytosol] | several | - | - | -
(No2) | pmet_HMR_2546 [cytosol] + 1.14312e-06 prot_P16152 [extracellular] → 5-oxo-EPE [cytosol] + H+ [cytosol] + NADPH [cytosol] | several | - | - | -
(No1) | 1.14312e-06 prot_Q9BTZ2 [extracellular] + pmet_HMR_2548 [peroxisome] → 5-oxo-EPE [peroxisome] + H+ [peroxisome] + NADPH [peroxisome] | several | - | - | -
(No2) | 1.14312e-06 prot_P16152 [extracellular] + pmet_HMR_2548 [peroxisome] → 5-oxo-EPE [peroxisome] + H+ [peroxisome] + NADPH [peroxisome] | several | - | - | -
(No1) | 0.000606502 prot_Q9HBI6 [extracellular] + pmet_HMR_2553 [cytosol] → 20-hydroxy-LTB5 [cytosol] + H2O [cytosol] + NADP+ [cytosol] | several | - | - | -
(No1) | 0.000606502 prot_Q9HBI6 [extracellular] + pmet_HMR_2555 [endoplasmic reticulum] → 20-hydroxy-LTB5 [endoplasmic reticulum] + H2O [endoplasmic reticulum] + NADP+ [endoplasmic reticulum] | several | - | - | -
(No2) | 2.41546e-07 prot_P19440 [extracellular] + pmet_HMR_2556 [cytosol] → glutamate [cytosol] + leukotriene D5 [cytosol] | several | - | - | -
(No4) | 2.41546e-07 prot_Q9UJ14 [extracellular] + pmet_HMR_2556 [cytosol] → glutamate [cytosol] + leukotriene D5 [cytosol] | several | - | - | -
(No5) | 2.41546e-07 prot_P36268 [extracellular] + pmet_HMR_2556 [cytosol] → glutamate [cytosol] + leukotriene D5 [cytosol] | several | - | - | -
(No1) | 5.55556e-05 prot_P34913 [extracellular] + pmet_HMR_2562 [cytosol] → 15-epi-lipoxin B5 [cytosol] | several | - | - | -
(No2) | 0.000207452 prot_P07099 [extracellular] + pmet_HMR_2562 [cytosol] → 15-epi-lipoxin B5 [cytosol] | several | - | - | -
(No1) | 5.55556e-05 prot_P34913 [extracellular] + pmet_HMR_2563 [cytosol] → 15-epi-lipoxin A5 [cytosol] + H+ [cytosol] | several | - | - | -
(No2) | 0.000207452 prot_P07099 [extracellular] + pmet_HMR_2563 [cytosol] → 15-epi-lipoxin A5 [cytosol] + H+ [cytosol] | several | - | - | -
(No1) | 5.55556e-05 prot_P34913 [extracellular] + pmet_HMR_2573 [endoplasmic reticulum] → 15-epi-lipoxin A5 [endoplasmic reticulum] + H+ [endoplasmic reticulum] | several | - | - | -
(No2) | 0.000207452 prot_P07099 [extracellular] + pmet_HMR_2573 [endoplasmic reticulum] → 15-epi-lipoxin A5 [endoplasmic reticulum] + H+ [endoplasmic reticulum] | several | - | - | -
(No1) | 5.55556e-05 prot_P34913 [extracellular] + pmet_HMR_2574 [endoplasmic reticulum] → 15-epi-lipoxin B5 [endoplasmic reticulum] | several | - | - | -
(No2) | 0.000207452 prot_P07099 [extracellular] + pmet_HMR_2574 [endoplasmic reticulum] → 15-epi-lipoxin B5 [endoplasmic reticulum] | several | - | - | -
(No1) | 5.55556e-05 prot_P34913 [extracellular] + pmet_HMR_2579 [peroxisome] → 15-epi-lipoxin A5 [peroxisome] + H+ [peroxisome] | several | - | - | -
(No2) | 0.000207452 prot_P07099 [extracellular] + pmet_HMR_2579 [peroxisome] → 15-epi-lipoxin A5 [peroxisome] + H+ [peroxisome] | several | - | - | -
(No1) | 5.55556e-05 prot_P34913 [extracellular] + pmet_HMR_2580 [peroxisome] → 15-epi-lipoxin B5 [peroxisome] | several | - | - | -
(No2) | 0.000207452 prot_P07099 [extracellular] + pmet_HMR_2580 [peroxisome] → 15-epi-lipoxin B5 [peroxisome] | several | - | - | -
(No1) | pmet_HMR_2584 [nucleus] + 3.7037e-06 prot_Q15185 [extracellular] → prostaglandin E3 [nucleus] | several | - | - | -
(No2) | pmet_HMR_2584 [nucleus] + 3.7037e-06 prot_Q9H7Z7 [extracellular] → prostaglandin E3 [nucleus] | several | - | - | -
(No1) | 0.00734085 prot_O95864 [extracellular] + pmet_HMR_2368 [cytosol] → gamma-linolenoyl-CoA [cytosol] + 2 H2O [cytosol] + NADP+ [cytosol] | several | - | - | -
(No2) | 0.000793651 prot_O60427 [extracellular] + pmet_HMR_2368 [cytosol] → gamma-linolenoyl-CoA [cytosol] + 2 H2O [cytosol] + NADP+ [cytosol] | several | - | - | -
(No1) | 0.000102881 prot_Q9NYP7 [extracellular] + pmet_HMR_2371 [cytosol] → 3-oxo-dihomo-gamma-linolenoyl-CoA [cytosol] + CO2 [cytosol] + CoA [cytosol] | several | - | - | -
(No2) | 0.000102881 prot_Q9BW60 [extracellular] + pmet_HMR_2371 [cytosol] → 3-oxo-dihomo-gamma-linolenoyl-CoA [cytosol] + CO2 [cytosol] + CoA [cytosol] | several | - | - | -
(No4) | 0.000102881 prot_Q9H5J4 [extracellular] + pmet_HMR_2371 [cytosol] → 3-oxo-dihomo-gamma-linolenoyl-CoA [cytosol] + CO2 [cytosol] + CoA [cytosol] | several | - | - | -
(No1) | H+ [cytosol] + NADPH [cytosol] + trans-2-cis,cis,cis-8,11,14-eicosatetraenoyl-CoA [cytosol] + 0.00162443 prot_Q9NZ01 [extracellular] → dihomo-gamma-linolenoyl-CoA [cytosol] + NADP+ [cytosol] | several | - | TECR | -
(No1) | 0.00734085 prot_O95864 [extracellular] + pmet_HMR_2380 [cytosol] → arachidonyl-CoA [cytosol] + 2 H2O [cytosol] + NADP+ [cytosol] | several | - | - | -
(No2) | 0.000793651 prot_O60427 [extracellular] + pmet_HMR_2380 [cytosol] → arachidonyl-CoA [cytosol] + 2 H2O [cytosol] + NADP+ [cytosol] | several | - | - | -
(No1) | 0.000102881 prot_Q9NYP7 [extracellular] + pmet_HMR_2383 [cytosol] → 3-oxo-docosa-7,10,13,16-all-cis-tetraenoyl-CoA [cytosol] + CO2 [cytosol] + CoA [cytosol] | several | - | - | -
(No1) | 3-oxo-docosa-7,10,13,16-all-cis-tetraenoyl-CoA [cytosol] + H+ [cytosol] + NADPH [cytosol] + 4.78927e-05 prot_Q53GQ0 [extracellular] → 3(S)-hydroxy-docosa-7,10,13,16-all-cis-tetraenoyl-CoA [cytosol] + NADP+ [cytosol] | several | - | HSD17B12 | -
(No2) | 0.000102881 prot_Q9BW60 [extracellular] + pmet_HMR_2383 [cytosol] → 3-oxo-docosa-7,10,13,16-all-cis-tetraenoyl-CoA [cytosol] + CO2 [cytosol] + CoA [cytosol] | several | - | - | -
(No4) | 0.000102881 prot_Q9H5J4 [extracellular] + pmet_HMR_2383 [cytosol] → 3-oxo-docosa-7,10,13,16-all-cis-tetraenoyl-CoA [cytosol] + CO2 [cytosol] + CoA [cytosol] | several | - | - | -
(No1) | 6.61376e-11 prot_Q9P035 [extracellular] + pmet_HMR_2389 [cytosol] → (2E,7Z,10Z,13Z,16Z)-docosapentaenoyl-CoA [cytosol] + H2O [cytosol] | several | - | - | -
(No2) | 6.61376e-11 prot_Q9BW72 [extracellular] + pmet_HMR_2389 [cytosol] → (2E,7Z,10Z,13Z,16Z)-docosapentaenoyl-CoA [cytosol] + H2O [cytosol] | several | - | - | -
(No3) | 6.61376e-11 prot_B0YJ81 [extracellular] + pmet_HMR_2389 [cytosol] → (2E,7Z,10Z,13Z,16Z)-docosapentaenoyl-CoA [cytosol] + H2O [cytosol] | several | - | - | -
(No1) | 0.000102881 prot_Q9NYP7 [extracellular] + pmet_HMR_2395 [cytosol] → 3-oxo-tetracosa-9,12,15,18-all-cis-tetraenoyl-CoA [cytosol] + CO2 [cytosol] + CoA [cytosol] | several | - | - | -
(No1) | 3-oxo-tetracosa-9,12,15,18-all-cis-tetraenoyl-CoA [cytosol] + H+ [cytosol] + NADPH [cytosol] + 4.78927e-05 prot_Q53GQ0 [extracellular] → 3(S)-hydroxy-tetracosa-12,15,18,21-all-cis-tetraenoyl-CoA [cytosol] + NADP+ [cytosol] | several | - | HSD17B12 | -
(No2) | 0.000102881 prot_Q9BW60 [extracellular] + pmet_HMR_2395 [cytosol] → 3-oxo-tetracosa-9,12,15,18-all-cis-tetraenoyl-CoA [cytosol] + CO2 [cytosol] + CoA [cytosol] | several | - | - | -
(No4) | 0.000102881 prot_Q9H5J4 [extracellular] + pmet_HMR_2395 [cytosol] → 3-oxo-tetracosa-9,12,15,18-all-cis-tetraenoyl-CoA [cytosol] + CO2 [cytosol] + CoA [cytosol] | several | - | - | -
(No1) | 6.61376e-11 prot_Q9P035 [extracellular] + pmet_HMR_2399 [cytosol] → 2-trans-9,12,15,18-all-cis-tetracosapentaenoyl-CoA [cytosol] + H2O [cytosol] | several | - | - | -
(No1) | 2-trans-9,12,15,18-all-cis-tetracosapentaenoyl-CoA [cytosol] + H+ [cytosol] + NADPH [cytosol] + 0.00162443 prot_Q9NZ01 [extracellular] → (9Z,12Z,15Z,18Z)-tetracosatetraenoyl-CoA [cytosol] + NADP+ [cytosol] | several | - | TECR | -
(No2) | 6.61376e-11 prot_Q9BW72 [extracellular] + pmet_HMR_2399 [cytosol] → 2-trans-9,12,15,18-all-cis-tetracosapentaenoyl-CoA [cytosol] + H2O [cytosol] | several | - | - | -
(No3) | 6.61376e-11 prot_B0YJ81 [extracellular] + pmet_HMR_2399 [cytosol] → 2-trans-9,12,15,18-all-cis-tetracosapentaenoyl-CoA [cytosol] + H2O [cytosol] | several | - | - | -
(No1) | 12.8601 prot_O15254 [extracellular] + pmet_HMR_2408 [peroxisome] → H2O2 [peroxisome] + trans-2-all-cis-6,9,12,15,18-tetracosahexaenoyl-CoA [peroxisome] | several | - | - | -
(No1) | H2O [peroxisome] + trans-2-all-cis-6,9,12,15,18-tetracosahexaenoyl-CoA [peroxisome] + 1.52877e-07 prot_Q08426 [extracellular] → 3(S)-hydroxy-tetracosa-6,9,12,15,18-all-cis-pentaenoyl-CoA [peroxisome] | several | - | EHHADH | -
(No2) | 12.8601 prot_Q15067 [extracellular] + pmet_HMR_2408 [peroxisome] → H2O2 [peroxisome] + trans-2-all-cis-6,9,12,15,18-tetracosahexaenoyl-CoA [peroxisome] | several | - | - | -
(No1) | 1.52877e-07 prot_Q08426 [extracellular] + pmet_HMR_2410 [peroxisome] → 3-oxo-all-cis-6,9,12,15,18-tetracosapentaenoyl-CoA [peroxisome] + H+ [peroxisome] + NADH [peroxisome] | several | - | - | -
(No2) | 1.41723e-06 prot_P51659 [extracellular] + pmet_HMR_2410 [peroxisome] → 3-oxo-all-cis-6,9,12,15,18-tetracosapentaenoyl-CoA [peroxisome] + H+ [peroxisome] + NADH [peroxisome] | several | - | - | -
(No1) | 1.87688e-05 prot_P09110 [extracellular] + pmet_HMR_2411 [peroxisome] → (4Z,7Z,10Z,13Z,16Z)-docosapentaenoyl-CoA [peroxisome] + acetyl-CoA [peroxisome] | several | - | - | -
(No2) | 1.87688e-05 prot_Q9ULV0 [extracellular] + pmet_HMR_2411 [peroxisome] → (4Z,7Z,10Z,13Z,16Z)-docosapentaenoyl-CoA [peroxisome] + acetyl-CoA [peroxisome] | several | - | - | -
(No1) | 0.000102881 prot_Q9NYP7 [extracellular] + pmet_HMR_2415 [cytosol] → 3-oxo-docosa-cis,cis,cis-10,13,16-trienoyl-CoA [cytosol] + CO2 [cytosol] + CoA [cytosol] | several | - | - | -
(No1) | 3-oxo-docosa-cis,cis,cis-10,13,16-trienoyl-CoA [cytosol] + H+ [cytosol] + NADPH [cytosol] + 4.78927e-05 prot_Q53GQ0 [extracellular] → 3(S)-hydroxy-10,13,16-all-cis-docosatrienoyl-CoA [cytosol] + NADP+ [cytosol] | several | - | HSD17B12 | -
(No2) | 0.000102881 prot_Q9BW60 [extracellular] + pmet_HMR_2415 [cytosol] → 3-oxo-docosa-cis,cis,cis-10,13,16-trienoyl-CoA [cytosol] + CO2 [cytosol] + CoA [cytosol] | several | - | - | -
(No4) | 0.000102881 prot_Q9H5J4 [extracellular] + pmet_HMR_2415 [cytosol] → 3-oxo-docosa-cis,cis,cis-10,13,16-trienoyl-CoA [cytosol] + CO2 [cytosol] + CoA [cytosol] | several | - | - | -
(No1) | 6.61376e-11 prot_Q9P035 [extracellular] + pmet_HMR_2419 [cytosol] → H2O [cytosol] + trans,cis,cis,cis-2,10,13,16-docosatetraenoyl-CoA [cytosol] | several | - | - | -
(No1) | H+ [cytosol] + NADPH [cytosol] + trans,cis,cis,cis-2,10,13,16-docosatetraenoyl-CoA [cytosol] + 0.00162443 prot_Q9NZ01 [extracellular] → 10,13,16-docosatrienoyl-CoA [cytosol] + NADP+ [cytosol] | several | - | TECR | -
(No2) | 6.61376e-11 prot_Q9BW72 [extracellular] + pmet_HMR_2419 [cytosol] → H2O [cytosol] + trans,cis,cis,cis-2,10,13,16-docosatetraenoyl-CoA [cytosol] | several | - | - | -
(No3) | 6.61376e-11 prot_B0YJ81 [extracellular] + pmet_HMR_2419 [cytosol] → H2O [cytosol] + trans,cis,cis,cis-2,10,13,16-docosatetraenoyl-CoA [cytosol] | several | - | - | -
(No1) | 0.000102881 prot_Q9NYP7 [extracellular] + pmet_HMR_2423 [cytosol] → 3-oxoeicosa-cis,cis-11,14-dienoyl-CoA [cytosol] + CO2 [cytosol] + CoA [cytosol] | several | - | - | -
(No1) | 3-oxoeicosa-cis,cis-11,14-dienoyl-CoA [cytosol] + H+ [cytosol] + NADPH [cytosol] + 4.78927e-05 prot_Q53GQ0 [extracellular] → (3S)-hydroxy-eicosa-cis,cis-11,14-dienoyl-CoA [cytosol] + NADP+ [cytosol] | several | - | HSD17B12 | -
(No2) | 0.000102881 prot_Q9BW60 [extracellular] + pmet_HMR_2423 [cytosol] → 3-oxoeicosa-cis,cis-11,14-dienoyl-CoA [cytosol] + CO2 [cytosol] + CoA [cytosol] | several | - | - | -
(No4) | 0.000102881 prot_Q9H5J4 [extracellular] + pmet_HMR_2423 [cytosol] → 3-oxoeicosa-cis,cis-11,14-dienoyl-CoA [cytosol] + CO2 [cytosol] + CoA [cytosol] | several | - | - | -
(No1) | 6.61376e-11 prot_Q9P035 [extracellular] + pmet_HMR_2428 [cytosol] → H2O [cytosol] + trans,cis,cis-2,11,14-eicosatrienoyl-CoA [cytosol] | several | - | - | -
(No1) | H+ [cytosol] + NADPH [cytosol] + trans,cis,cis-2,11,14-eicosatrienoyl-CoA [cytosol] + 0.00162443 prot_Q9NZ01 [extracellular] → (11Z,14Z)-eicosadienoyl-CoA [cytosol] + NADP+ [cytosol] | several | - | TECR | -
(No2) | 6.61376e-11 prot_Q9BW72 [extracellular] + pmet_HMR_2428 [cytosol] → H2O [cytosol] + trans,cis,cis-2,11,14-eicosatrienoyl-CoA [cytosol] | several | - | - | -
(No3) | 6.61376e-11 prot_B0YJ81 [extracellular] + pmet_HMR_2428 [cytosol] → H2O [cytosol] + trans,cis,cis-2,11,14-eicosatrienoyl-CoA [cytosol] | several | - | - | -
(No1) | 0.000102881 prot_Q9NYP7 [extracellular] + pmet_HMR_2433 [cytosol] → 3-oxodocasa-cis,cis-13,16-dienoyl-CoA [cytosol] + CO2 [cytosol] + CoA [cytosol] | several | - | - | -
(No1) | 3-oxodocasa-cis,cis-13,16-dienoyl-CoA [cytosol] + H+ [cytosol] + NADPH [cytosol] + 4.78927e-05 prot_Q53GQ0 [extracellular] → (3S)-hydroxy-docasa-cis,cis-13,16-dienoyl-CoA [cytosol] + NADP+ [cytosol] | several | - | HSD17B12 | -
(No2) | 0.000102881 prot_Q9BW60 [extracellular] + pmet_HMR_2433 [cytosol] → 3-oxodocasa-cis,cis-13,16-dienoyl-CoA [cytosol] + CO2 [cytosol] + CoA [cytosol] | several | - | - | -
(No4) | 0.000102881 prot_Q9H5J4 [extracellular] + pmet_HMR_2433 [cytosol] → 3-oxodocasa-cis,cis-13,16-dienoyl-CoA [cytosol] + CO2 [cytosol] + CoA [cytosol] | several | - | - | -
(No1) | 6.61376e-11 prot_Q9P035 [extracellular] + pmet_HMR_2435 [cytosol] → H2O [cytosol] + trans,cis,cis-2,13,16-docasatrienoyl-CoA [cytosol] | several | - | - | -
(No1) | H+ [cytosol] + NADPH [cytosol] + trans,cis,cis-2,13,16-docasatrienoyl-CoA [cytosol] + 0.00162443 prot_Q9NZ01 [extracellular] → (13Z,16Z)-docosadienoyl-CoA [cytosol] + NADP+ [cytosol] | several | - | TECR | -
(No2) | 6.61376e-11 prot_Q9BW72 [extracellular] + pmet_HMR_2435 [cytosol] → H2O [cytosol] + trans,cis,cis-2,13,16-docasatrienoyl-CoA [cytosol] | several | - | - | -
(No3) | 6.61376e-11 prot_B0YJ81 [extracellular] + pmet_HMR_2435 [cytosol] → H2O [cytosol] + trans,cis,cis-2,13,16-docasatrienoyl-CoA [cytosol] | several | - | - | -
(No1) | 6.82501e-06 prot_P49748 [extracellular] + pmet_HMR_3444 [mitochondria] → 2-trans-cis,cis,cis,cis-4,8,11,14-eicosapentaenoyl-CoA [mitochondria] + FADH2 [mitochondria] | several | - | - | -
(No2) | 1.44676e-05 prot_P11310 [extracellular] + pmet_HMR_3444 [mitochondria] → 2-trans-cis,cis,cis,cis-4,8,11,14-eicosapentaenoyl-CoA [mitochondria] + FADH2 [mitochondria] | several | - | - | -
(No3) | 2.86369e-08 prot_Q9H845 [extracellular] + pmet_HMR_3444 [mitochondria] → 2-trans-cis,cis,cis,cis-4,8,11,14-eicosapentaenoyl-CoA [mitochondria] + FADH2 [mitochondria] | several | - | - | -
(No1) | pmet_HMR_3446 [mitochondria] + 2.92398e-05 prot_Q16698 [extracellular] → NADP+ [mitochondria] + trans-3-cis-8,11,14-eicosatetraenoyl-CoA [mitochondria] | several | - | - | -
(No2) | pmet_HMR_3446 [mitochondria] + 2.92398e-05 prot_Q9NUI1 [extracellular] → NADP+ [mitochondria] + trans-3-cis-8,11,14-eicosatetraenoyl-CoA [mitochondria] | several | - | - | -
(No1) | pmet_HMR_3447 [mitochondria] + 5.68053e-08 prot_Q13011 [extracellular] → trans-2-cis,cis,cis-8,11,14-eicosatetraenoyl-CoA [mitochondria] | several | - | - | -
(No2) | pmet_HMR_3447 [mitochondria] + 1.0175e-05 prot_P42126 [extracellular] → trans-2-cis,cis,cis-8,11,14-eicosatetraenoyl-CoA [mitochondria] | several | - | - | -
(No3) | pmet_HMR_3447 [mitochondria] + 1.0175e-05 prot_O75521 [extracellular] → trans-2-cis,cis,cis-8,11,14-eicosatetraenoyl-CoA [mitochondria] | several | - | - | -
(No1) | 6.82501e-06 prot_P49748 [extracellular] + pmet_HMR_3448 [mitochondria] → FADH2 [mitochondria] + trans-2-cis,cis,cis-8,11,14-eicosatetraenoyl-CoA [mitochondria] | several | - | - | -
(No2) | 1.44676e-05 prot_P11310 [extracellular] + pmet_HMR_3448 [mitochondria] → FADH2 [mitochondria] + trans-2-cis,cis,cis-8,11,14-eicosatetraenoyl-CoA [mitochondria] | several | - | - | -
(No3) | 2.86369e-08 prot_Q9H845 [extracellular] + pmet_HMR_3448 [mitochondria] → FADH2 [mitochondria] + trans-2-cis,cis,cis-8,11,14-eicosatetraenoyl-CoA [mitochondria] | several | - | - | -
(No1) | 2.38368e-06 prot_P40939 [extracellular] + pmet_HMR_3449 [mitochondria] → 3(S)-hydroxy-dihomo-gamma-linolenoyl-CoA [mitochondria] | several | - | - | -
(No2) | 4.90167e-08 prot_P30084 [extracellular] + pmet_HMR_3449 [mitochondria] → 3(S)-hydroxy-dihomo-gamma-linolenoyl-CoA [mitochondria] | several | - | - | -
(No1) | 1.52877e-07 prot_Q99714 [extracellular] + pmet_HMR_3450 [mitochondria] → 3-oxo-dihomo-gamma-linolenoyl-CoA [mitochondria] + H+ [mitochondria] + NADH [mitochondria] | several | - | - | -
(No2) | 2.38368e-06 prot_P40939 [extracellular] + pmet_HMR_3450 [mitochondria] → 3-oxo-dihomo-gamma-linolenoyl-CoA [mitochondria] + H+ [mitochondria] + NADH [mitochondria] | several | - | - | -
(No3) | 1.52877e-07 prot_Q16836 [extracellular] + pmet_HMR_3450 [mitochondria] → 3-oxo-dihomo-gamma-linolenoyl-CoA [mitochondria] + H+ [mitochondria] + NADH [mitochondria] | several | - | - | -
(No1) | 2.38368e-06 prot_P40939 [extracellular] + pmet_HMR_3451 [mitochondria] → acetyl-CoA [mitochondria] + gamma-linolenoyl-CoA [mitochondria] | several | - | - | -
(No2) | 1.87688e-05 prot_P55084 [extracellular] + pmet_HMR_3451 [mitochondria] → acetyl-CoA [mitochondria] + gamma-linolenoyl-CoA [mitochondria] | several | - | - | -
(No3) | 1.87688e-05 prot_P42765 [extracellular] + pmet_HMR_3451 [mitochondria] → acetyl-CoA [mitochondria] + gamma-linolenoyl-CoA [mitochondria] | several | - | - | -
(No1) | 6.82501e-06 prot_P49748 [extracellular] + pmet_HMR_3452 [mitochondria] → (2E,6Z,9Z,12Z)-octadecatetraenoyl-CoA [mitochondria] + FADH2 [mitochondria] | several | - | - | -
(No2) | 1.44676e-05 prot_P11310 [extracellular] + pmet_HMR_3452 [mitochondria] → (2E,6Z,9Z,12Z)-octadecatetraenoyl-CoA [mitochondria] + FADH2 [mitochondria] | several | - | - | -
(No3) | 2.86369e-08 prot_Q9H845 [extracellular] + pmet_HMR_3452 [mitochondria] → (2E,6Z,9Z,12Z)-octadecatetraenoyl-CoA [mitochondria] + FADH2 [mitochondria] | several | - | - | -
(No1) | 2.38368e-06 prot_P40939 [extracellular] + pmet_HMR_3453 [mitochondria] → 3(S)-hydroxy-(6Z,9Z,12Z)-octadecatrienoyl-CoA [mitochondria] | several | - | - | -
(No2) | 4.90167e-08 prot_P30084 [extracellular] + pmet_HMR_3453 [mitochondria] → 3(S)-hydroxy-(6Z,9Z,12Z)-octadecatrienoyl-CoA [mitochondria] | several | - | - | -
(No1) | 1.52877e-07 prot_Q99714 [extracellular] + pmet_HMR_3454 [mitochondria] → 3-oxo-(6Z,9Z,12Z)-octadecatrienoyl-CoA [mitochondria] + H+ [mitochondria] + NADH [mitochondria] | several | - | - | -
(No2) | 2.38368e-06 prot_P40939 [extracellular] + pmet_HMR_3454 [mitochondria] → 3-oxo-(6Z,9Z,12Z)-octadecatrienoyl-CoA [mitochondria] + H+ [mitochondria] + NADH [mitochondria] | several | - | - | -
(No3) | 1.52877e-07 prot_Q16836 [extracellular] + pmet_HMR_3454 [mitochondria] → 3-oxo-(6Z,9Z,12Z)-octadecatrienoyl-CoA [mitochondria] + H+ [mitochondria] + NADH [mitochondria] | several | - | - | -
(No1) | 2.38368e-06 prot_P40939 [extracellular] + pmet_HMR_3455 [mitochondria] → 3-oxo-(6Z,9Z,12Z)-octadecatrienoyl-CoA [mitochondria] + CoA [mitochondria] | several | - | - | -
(No2) | 0.000198413 prot_P55084 [extracellular] + pmet_HMR_3455 [mitochondria] → 3-oxo-(6Z,9Z,12Z)-octadecatrienoyl-CoA [mitochondria] + CoA [mitochondria] | several | - | - | -
(No3) | 0.000198413 prot_P42765 [extracellular] + pmet_HMR_3455 [mitochondria] → 3-oxo-(6Z,9Z,12Z)-octadecatrienoyl-CoA [mitochondria] + CoA [mitochondria] | several | - | - | -
(No1) | 6.82501e-06 prot_P49748 [extracellular] + pmet_HMR_3456 [mitochondria] → (2E,4Z,7Z,10Z)-hexadecatetraenoyl-CoA [mitochondria] + H2O2 [mitochondria] | several | - | - | -
(No2) | 1.44676e-05 prot_P11310 [extracellular] + pmet_HMR_3456 [mitochondria] → (2E,4Z,7Z,10Z)-hexadecatetraenoyl-CoA [mitochondria] + H2O2 [mitochondria] | several | - | - | -
(No3) | 2.86369e-08 prot_Q9H845 [extracellular] + pmet_HMR_3456 [mitochondria] → (2E,4Z,7Z,10Z)-hexadecatetraenoyl-CoA [mitochondria] + H2O2 [mitochondria] | several | - | - | -
(No1) | 2.92398e-05 prot_Q16698 [extracellular] + pmet_HMR_3457 [mitochondria] → (3Z,7Z,10Z)-hexadecatrienoyl-CoA [mitochondria] + NADP+ [mitochondria] | several | - | - | -
(No2) | 2.92398e-05 prot_Q9NUI1 [extracellular] + pmet_HMR_3457 [mitochondria] → (3Z,7Z,10Z)-hexadecatrienoyl-CoA [mitochondria] + NADP+ [mitochondria] | several | - | - | -
(No1) | 1.0175e-05 prot_P42126 [extracellular] + pmet_HMR_3458 [mitochondria] → trans,cis,cis-2,7,10-hexadecatrienoyl-CoA [mitochondria] | several | - | - | -
(No2) | 1.0175e-05 prot_O75521 [extracellular] + pmet_HMR_3458 [mitochondria] → trans,cis,cis-2,7,10-hexadecatrienoyl-CoA [mitochondria] | several | - | - | -
(No1) | 12.8601 prot_O15254 [extracellular] + pmet_HMR_3459 [peroxisome] → 2-trans-cis,cis,cis,cis-4,8,11,14-eicosapentaenoyl-CoA [peroxisome] + H2O2 [peroxisome] | several | - | - | -
(No2) | 12.8601 prot_Q15067 [extracellular] + pmet_HMR_3459 [peroxisome] → 2-trans-cis,cis,cis,cis-4,8,11,14-eicosapentaenoyl-CoA [peroxisome] + H2O2 [peroxisome] | several | - | - | -
(No1) | 2.92398e-05 prot_Q16698 [extracellular] + pmet_HMR_3461 [peroxisome] → NADP+ [peroxisome] + trans-3-cis-8,11,14-eicosatetraenoyl-CoA [peroxisome] | several | - | - | -
(No2) | 2.92398e-05 prot_Q9NUI1 [extracellular] + pmet_HMR_3461 [peroxisome] → NADP+ [peroxisome] + trans-3-cis-8,11,14-eicosatetraenoyl-CoA [peroxisome] | several | - | - | -
(No1) | 1.52877e-07 prot_Q08426 [extracellular] + pmet_HMR_3462 [peroxisome] → trans-2-cis,cis,cis-8,11,14-eicosatetraenoyl-CoA [peroxisome] | several | - | - | -
(No1) | H2O [peroxisome] + trans-2-cis,cis,cis-8,11,14-eicosatetraenoyl-CoA [peroxisome] + 1.52877e-07 prot_Q08426 [extracellular] → 3(S)-hydroxy-dihomo-gamma-linolenoyl-CoA [peroxisome] | several | - | EHHADH | -
(No2) | 1.0175e-05 prot_P42126 [extracellular] + pmet_HMR_3462 [peroxisome] → trans-2-cis,cis,cis-8,11,14-eicosatetraenoyl-CoA [peroxisome] | several | - | - | -
(No3) | 1.0175e-05 prot_O75521 [extracellular] + pmet_HMR_3462 [peroxisome] → trans-2-cis,cis,cis-8,11,14-eicosatetraenoyl-CoA [peroxisome] | several | - | - | -
(No1) | 1.52877e-07 prot_Q08426 [extracellular] + pmet_HMR_3464 [peroxisome] → 3-oxo-dihomo-gamma-linolenoyl-CoA [peroxisome] + H+ [peroxisome] + NADH [peroxisome] | several | - | - | -
(No2) | 1.41723e-06 prot_P51659 [extracellular] + pmet_HMR_3464 [peroxisome] → 3-oxo-dihomo-gamma-linolenoyl-CoA [peroxisome] + H+ [peroxisome] + NADH [peroxisome] | several | - | - | -
(No1) | 1.87688e-05 prot_P09110 [extracellular] + pmet_HMR_3465 [peroxisome] → acetyl-CoA [peroxisome] + gamma-linolenoyl-CoA [peroxisome] | several | - | - | -
(No2) | 1.87688e-05 prot_Q9ULV0 [extracellular] + pmet_HMR_3465 [peroxisome] → acetyl-CoA [peroxisome] + gamma-linolenoyl-CoA [peroxisome] | several | - | - | -
(No1) | 12.8601 prot_O15254 [extracellular] + pmet_HMR_3466 [peroxisome] → (2E,6Z,9Z,12Z)-octadecatetraenoyl-CoA [peroxisome] + H2O2 [peroxisome] | several | - | - | -
(No1) | (2E,6Z,9Z,12Z)-octadecatetraenoyl-CoA [peroxisome] + H2O [peroxisome] + 1.52877e-07 prot_Q08426 [extracellular] → 3(S)-hydroxy-(6Z,9Z,12Z)-octadecatrienoyl-CoA [peroxisome] | several | - | EHHADH | -
(No2) | 12.8601 prot_Q15067 [extracellular] + pmet_HMR_3466 [peroxisome] → (2E,6Z,9Z,12Z)-octadecatetraenoyl-CoA [peroxisome] + H2O2 [peroxisome] | several | - | - | -
(No1) | 1.52877e-07 prot_Q08426 [extracellular] + pmet_HMR_3468 [peroxisome] → 3-oxo-(6Z,9Z,12Z)-octadecatrienoyl-CoA [peroxisome] + H+ [peroxisome] + NADH [peroxisome] | several | - | - | -
(No2) | 1.41723e-06 prot_P51659 [extracellular] + pmet_HMR_3468 [peroxisome] → 3-oxo-(6Z,9Z,12Z)-octadecatrienoyl-CoA [peroxisome] + H+ [peroxisome] + NADH [peroxisome] | several | - | - | -
(No1) | 0.000198413 prot_P09110 [extracellular] + pmet_HMR_3469 [peroxisome] → 3-oxo-(6Z,9Z,12Z)-octadecatrienoyl-CoA [peroxisome] + CoA [peroxisome] | several | - | - | -
(No2) | 0.000198413 prot_Q9ULV0 [extracellular] + pmet_HMR_3469 [peroxisome] → 3-oxo-(6Z,9Z,12Z)-octadecatrienoyl-CoA [peroxisome] + CoA [peroxisome] | several | - | - | -
(No1) | 12.8601 prot_O15254 [extracellular] + pmet_HMR_3470 [peroxisome] → (2E,4Z,7Z,10Z)-hexadecatetraenoyl-CoA [peroxisome] + H2O2 [peroxisome] | several | - | - | -
(No2) | 12.8601 prot_Q15067 [extracellular] + pmet_HMR_3470 [peroxisome] → (2E,4Z,7Z,10Z)-hexadecatetraenoyl-CoA [peroxisome] + H2O2 [peroxisome] | several | - | - | -
(No1) | 2.92398e-05 prot_Q16698 [extracellular] + pmet_HMR_3471 [peroxisome] → (3Z,7Z,10Z)-hexadecatrienoyl-CoA [peroxisome] + NADP+ [peroxisome] | several | - | - | -
(No2) | 2.92398e-05 prot_Q9NUI1 [extracellular] + pmet_HMR_3471 [peroxisome] → (3Z,7Z,10Z)-hexadecatrienoyl-CoA [peroxisome] + NADP+ [peroxisome] | several | - | - | -
(No1) | 1.52877e-07 prot_Q08426 [extracellular] + pmet_HMR_3472 [peroxisome] → trans,cis,cis-2,7,10-hexadecatrienoyl-CoA [peroxisome] | several | - | - | -
(No1) | H2O [peroxisome] + trans,cis,cis-2,7,10-hexadecatrienoyl-CoA [peroxisome] + 1.52877e-07 prot_Q08426 [extracellular] → (3S)-3-hydroxy-cis,cis-palmito-7,10-dienoyl-CoA [peroxisome] | several | - | EHHADH | -
(No2) | 1.0175e-05 prot_P42126 [extracellular] + pmet_HMR_3472 [peroxisome] → trans,cis,cis-2,7,10-hexadecatrienoyl-CoA [peroxisome] | several | - | - | -

Subsystem: Transport